One subsystem of AGORA2 Cutibacterium acnes HL087PA3, a genome-scale metabolic model of Cutibacterium acnes HL087PA3, version 2.01: 12 reactions and 14 genes.

- L-alanine + H2O + NAD+ => H+ + NADH + Ammonium + Pyruvate in the cytosol. L-alanine dehydrogenase (EC 1.4.1.1), encoded by 765083.3.1375.peg.
- L-glutamate + Pyruvate <=> 2-Oxoglutarate + D-alanine in the cytosol. D-alanine aminotransferase, no gene assigned.
- 2-Oxoglutarate + L-aspartate <=> L-glutamate + Oxaloacetate in the cytosol. Aspartate Transaminase (EC 2.6.1.1), encoded by 765083.3.2135.peg or 765083.3.2136.peg.
- 2 D-alanine + ATP => ADP + D-Alanyl-D-alanine + H+ + phosphate in the cytosol. D-alanine--D-alanine ligase (EC 6.3.2.4), no gene assigned.
- L-alanine <=> D-alanine in the cytosol. Alanine Racemase (EC 5.1.1.1), encoded by 765083.3.322.peg.
- N-acetyl-L-aspartate(2-) + H2O => Acetate + L-aspartate in the cytosol. N-Acetyl-L-Aspartate Amidohydrolase (EC 3.5.1.15), encoded by HMPREF9581_RS02040 or WP_002515543.1.
- L-aspartate + ATP + L-citrulline => AMP + N(omega)-(L-Arginino)succinate + H+ + Diphosphate in the cytosol. Argininosuccinate Synthase (EC 6.3.4.5), encoded by 765083.3.234_23.peg.
- N(omega)-(L-Arginino)succinate <=> L-arginine + Fumarate in the cytosol. Argininosuccinate Lyase (EC 4.3.2.1), encoded by 765083.3.1325_26.peg or 765083.3.31_25.peg.
- L-aspartate + ATP + L-glutamine + H2O => AMP + L-asparagine + L-glutamate + H+ + Diphosphate in the cytosol. Asparagine Synthase (Glutamine-Hydrolysing) (EC 6.3.5.4), no gene assigned.
- L-asparagine + H+ + Hydroxylamine <=> L-Aspartylhydroxamate + Ammonium in the cytosol. L-Asparagine:hydroxylamine gamma-aspartyltransferase, encoded by WP_002516561.1 or WP_032496889.1.
- L-asparagine + H2O => L-aspartate + Ammonium in the cytosol. L-Asparagine Amidohydrolase / Cyanoamino Acid Metabolism / Nitrogen Metabolism Ec:3.5.1.1 Ec:3.5.1.38, encoded by 765083.3.761_16.peg.
- L-aspartate => Fumarate + Ammonium in the cytosol. L-aspartase (EC 4.3.1.1), encoded by HMPREF9581_RS09030 or WP_074323587.1.

Genes: 765083.3.1375.peg, 765083.3.322.peg, 765083.3.1325_26.peg, 765083.3.31_25.peg, 765083.3.234_23.peg, HMPREF9581_RS09030, WP_074323587.1, 765083.3.2135.peg, 765083.3.2136.peg, WP_002516561.1, WP_032496889.1, HMPREF9581_RS02040, WP_002515543.1, 765083.3.761_16.peg

Subsystem: Alanine and aspartate metabolism